Exopolysaccharide biosynthesis - Magnetospirillum gryphiswaldense MSR-1 v2
KEGG pathway mgy00543
Organism: Magnetospirillum gryphiswaldense MSR-1 v2 (Prokaryotes > Bacteria > Alphaproteobacteria > Magnetospirillum)
The steps and any description are KEGG's general ones. This genome's genes are matched to them by orthology.
Only part of this genome's gene assignments is listed here.
Class: Metabolism > Glycan biosynthesis and metabolism

Genes
cysE (MGMSRv2__1389): serine O-acetyltransferase [K00640; EC 2.3.1.30]
